Drug metabolism - other enzymes in Streptococcus suis SC84
Subsystem of 568813.3 (emmamglass/PATHGENN), a genome-scale metabolic model of Streptococcus suis SC84. It holds 10 reactions and 12 genes.
The model file names no subsystems; reactions are grouped by the subsystem or pathway that their identifiers have in BiGG, VMH, KEGG or MetaCyc, so a group may be only a fragment of its pathway.
Gene identifiers with a prefix, such as fpr:FP2_09840, appear to be sequence matches in KEGG and can belong to other species.

1. 5'-deoxy-5-fluorocytidine aminohydrolase, EC 3.5.4.5
   5'-Deoxy-5-fluorocytidine + H2O + H+ <=> Doxifluridine + NH3  (cytosol)
   Genes: fpr:FP2_09840 or sagp:V193_04415 or ssb:SSUBM407_0848

2. 6-Methylthiopurine 5'-Monophosphate Ribonucleotide:Diphosphate Phospho-D-Ribosyltransferase, EC 2.4.2.8
   6-Methylmercaptopurine + PRPP <=> 6-Methylthioinosine-5'-monophosphate + PPi + H+  (cytosol)
   Genes: ssu:SSU05_0014

3. 6-Thioinosine 5'-Monophosphate:Diphosphate Phospho-D-Ribosyltransferase, EC 2.4.2.8
   Mercaptopurine + PRPP <=> 6-Thioinosine 5'-monophosphate + PPi + H+  (cytosol)
   Genes: ssu:SSU05_0014

4. 6-thioinosine 5'-monophosphate:NAD+ oxidoreductase, EC 1.1.1.205
   6-Thioinosine 5'-monophosphate + H2O + NAD <=> 6-Thioxanthine 5'-monophosphate + NADH + H+  (cytosol)
   Genes: ssb:SSUBM407_2025 or mfv:Mfer_0194

5. 6-Thioxanthine 5'-Monophosphate:L-Glutamine Amido-Ligase (Amp-Forming), EC 6.3.5.2
   6-Thioxanthine 5'-monophosphate + H2O + ATP + L-Glutamine <=> 6-Thioguanosine monophosphate + PPi + AMP + L-Glutamate + 3 H+  (cytosol)
   Genes: ssb:SSUBM407_1031 or chv:CHELV3228_0390

6. 6-Thioguanosine Monophosphate:Diphosphate Phospho-D-Ribosyltransferase, EC 2.4.2.8
   Thioguanine + PRPP <=> PPi + H+ + 6-Thioguanosine monophosphate  (cytosol)
   Genes: ssu:SSU05_0014

7. 5-fluorouridine:phosphate alpha-D-ribosyltransferase, EC 2.4.2.3
   5-FU + Ribose 1-phosphate => 5-Fluorouridine + Phosphate  (cytosol)
   Genes: ssb:SSUBM407_1142

8. ATP:5-fluorouridine 5'-phosphotransferase, EC 2.7.1.48
   ATP + 5-Fluorouridine <=> 5-Fluorouridine monophosphate + ADP + H+  (cytosol)
   Genes: ssb:SSUBM407_1521

9. ATP:5-fluorodeoxyuridine 5'-phosphotransferase, EC 2.7.1.21
   Floxuridine + ATP <=> 5-Fluorodeoxyuridine monophosphate + ADP + H+  (cytosol)
   Genes: ssb:SSUBM407_1046

10. SN38 glucuronide glucuronosohydrolase, EC 3.2.1.31
   SN-38G + H2O <=> SN-38 + beta-D-Glucuronic acid  (cytosol)
   Genes: ssb:SSUBM407_0780